Ubiquinone and other terpenoid-quinone biosynthesis - Pseudomonas putida KT2440
KEGG pathway ppu00130
Organism: Pseudomonas putida KT2440 (Prokaryotes > Bacteria > other Gammaproteobacteria > Pseudomonas)
The steps and any description are KEGG's general ones. This genome's genes are matched to them by orthology.
Class: Metabolism > Metabolism of cofactors and vitamins

## Ubiquinone biosynthesis, prokaryotes, chorismate (+ polyprenyl-PP) => ubiquinol (module M00117, complete in this genome)
Step 1: Chorismate <=> 4-Hydroxybenzoate. 4-Hydroxybenzoate + Pyruvate <=> Chorismate (R01302, EC 4.1.3.40). Catalysed by chorismate lyase: ubiC (PP_5317).
Step 2: 4-Hydroxybenzoate + all-trans-Polyprenyl diphosphate => 4-Hydroxy-3-polyprenylbenzoate. all-trans-Polyprenyl diphosphate + 4-Hydroxybenzoate <=> 4-Hydroxy-3-polyprenylbenzoate + Diphosphate (R05000, EC 2.5.1.39). Catalysed by 4-hydroxybenzoate polyprenyltransferase: ubiA (PP_5318).
Step 3: 4-Hydroxy-3-polyprenylbenzoate => 2-Polyprenylphenol. 2-Polyprenylphenol + CO2 <=> 4-Hydroxy-3-polyprenylbenzoate (R04985, EC 4.1.1.98). Catalysed by 4-hydroxy-3-polyprenylbenzoate decarboxylase: ubiD (PP_5213); flavin prenyltransferase: PP_0548.
Step 4: 2-Polyprenylphenol => 2-Polyprenyl-6-hydroxyphenol. 2-Polyprenylphenol + NADPH + H+ + Oxygen <=> 2-Polyprenyl-6-hydroxyphenol + NADP+ + H2O (R08768, EC 1.14.13.240). Catalysed by 2-polyprenylphenol 6-hydroxylase: visC (PP_5197).
Step 5: 2-Polyprenyl-6-hydroxyphenol => 2-Polyprenyl-6-methoxyphenol. 2-Polyprenyl-6-hydroxyphenol + S-Adenosyl-L-methionine <=> 2-Polyprenyl-6-methoxyphenol + S-Adenosyl-L-homocysteine (R08769, EC 2.1.1.222). Catalysed by 2-polyprenyl-6-hydroxyphenyl methylase / 3-demethylubiquinone-9 3-methyltransferase: ubiG (PP_1765).
Step 6: 2-Polyprenyl-6-methoxyphenol => 2-Methoxy-6-all-trans-polyprenyl-1,4-benzoquinol. 2-Polyprenyl-6-methoxyphenol + Oxygen <=> 2-Methoxy-6-all-trans-polyprenyl-1,4-benzoquinol + H2O (R12658, EC 1.14.13.-). Catalysed by 2-octaprenyl-6-methoxyphenol hydroxylase: ubiH (PP_5199).
Step 7: 2-Methoxy-6-all-trans-polyprenyl-1,4-benzoquinol => 5-Methoxy-2-methyl-3-(all-trans-polyprenyl)benzene-1,4-diol. S-Adenosyl-L-methionine + 2-Methoxy-6-all-trans-polyprenyl-1,4-benzoquinol <=> S-Adenosyl-L-homocysteine + 5-Methoxy-2-methyl-3-(all-trans-polyprenyl)benzene-1,4-diol (R09737, EC 2.1.1.201). Catalysed by demethylmenaquinone methyltransferase / 2-methoxy-6-polyprenyl-1,4-benzoquinol methylase: ubiE (PP_5011).
Step 8: 5-Methoxy-2-methyl-3-(all-trans-polyprenyl)benzene-1,4-diol => 3-Demethylubiquinol. 5-Methoxy-2-methyl-3-(all-trans-polyprenyl)benzene-1,4-diol + Reduced acceptor + Oxygen <=> 3-Demethylubiquinol + Acceptor + H2O (R12067, EC 1.14.99.60). Catalysed by 3-demethoxyubiquinol 3-hydroxylase: coq (PP_0427).
Step 9: 3-Demethylubiquinol => Ubiquinol. S-Adenosyl-L-methionine + 3-Demethylubiquinol <=> S-Adenosyl-L-homocysteine + Ubiquinol (R12657, EC 2.1.1.64). Catalysed by 2-polyprenyl-6-hydroxyphenyl methylase / 3-demethylubiquinone-9 3-methyltransferase: ubiG.

## Further reactions
- Demethylmenaquinol => Menaquinol. Demethylmenaquinol + S-Adenosyl-L-methionine <=> Menaquinol + S-Adenosyl-L-homocysteine (R09736, EC 2.1.1.163). Catalysed by demethylmenaquinone methyltransferase / 2-methoxy-6-polyprenyl-1,4-benzoquinol methylase: ubiE.
- Phylloquinone => Phylloquinol. Phylloquinone + NADH + H+ <=> Phylloquinol + NAD+ (R03816, EC 1.6.5.2). Catalysed by NAD(P)H dehydrogenase (quinone): PP_2789, PP_3720; NAD(P)H dehydrogenase (quinone): PP_1644.
- Links 2-Polyprenyl-3-methyl-6-methoxy-1,4-benzoquinone and 2-Polyprenyl-3-methyl-5-hydroxy-6-methoxy-1,4-benzoquinone. 2-Polyprenyl-3-methyl-6-methoxy-1,4-benzoquinone + Reduced acceptor + Oxygen <=> 2-Polyprenyl-3-methyl-5-hydroxy-6-methoxy-1,4-benzoquinone + Acceptor + H2O (R08775, EC 1.14.13.-). Catalysed by 3-demethoxyubiquinol 3-hydroxylase: coq.
- Menaquinone => Menaquinol. Menaquinone + H+ + NADH <=> Menaquinol + NAD+ (R02964, EC 1.6.5.2). Catalysed by NAD(P)H dehydrogenase (quinone): PP_2789, PP_3720; NAD(P)H dehydrogenase (quinone): PP_1644.
- 3-(4-Hydroxyphenyl)pyruvate => Homogentisate. 3-(4-Hydroxyphenyl)pyruvate + Oxygen <=> Homogentisate + CO2 (R02521, EC 1.13.11.27). Catalysed by 4-hydroxyphenylpyruvate dioxygenase: hpd (PP_3433).
- 4-Hydroxybenzoyl-CoA => 4-Hydroxybenzoate. 4-Hydroxybenzoyl-CoA + H2O <=> 4-Hydroxybenzoate + CoA (R01301, EC 3.1.2.23). Catalysed by 4-hydroxybenzoyl-CoA thioesterase: PP_1218.
- 2-Polyprenyl-6-methoxyphenol + Oxygen <=> 2-Polyprenyl-6-methoxy-1,4-benzoquinone + H2O (R08773, EC 1.14.13.-). Catalysed by 2-octaprenyl-6-methoxyphenol hydroxylase: ubiH.
- 2-Polyprenyl-6-methoxy-1,4-benzoquinone + S-Adenosyl-L-methionine <=> 2-Polyprenyl-3-methyl-6-methoxy-1,4-benzoquinone + S-Adenosyl-L-homocysteine (R08774). Catalysed by demethylmenaquinone methyltransferase / 2-methoxy-6-polyprenyl-1,4-benzoquinol methylase: ubiE.

## Modules complete in this genome
- Ubiquinone biosynthesis, prokaryotes, chorismate (+ polyprenyl-PP) => ubiquinol (M00117)
